KBase model GCF_000758685.1: Exchange and demand reactions
Organism: Paenibacillus stellifer
113 reactions.

Boundary reactions, extracellular space, leaves the system: Gly-Gln; ARSENOBETAINE; L-Serine; Amylotriose; BET; Gly-Cys; D-Alanine; D-Mannitol; L-methionine R-oxide; Sulfoacetate; hexanesulfonate; Gly-Met; Taurine; Spermidine; Maltohexaose; L-Cysteate; chromate; gly-asp-L; Vitamin B12; N-Acetyl-D-glucosamine; Butyro-betaine; Gly-Phe; Thyminose; Glycerol-3-phosphate; Isethionate; D-Methionine; Sorbitol; Hg2+; Sucrose; Maltose; Nitrite; MOPS; Ala-His; Uracil; Ursin; Cys-Gly; H2S2O3; L-Glutamine; Ala-Gln; L-Valine; Cd2+; Cbl; L-alanylglycine; Ala-Leu; BIOT; L-Methionine S-oxide; GLUM; L-Histidine; L-Arabinose; Pb; L-Methionine; Arsenate; CO2; Vitamin B12r; Gly-Tyr; Galactose; ala-L-asp-L; Gly-Leu; methanesulfonate; ala-L-glu-L; L-Lysine; Nitrate; Ferrichrome; gly-glu-L; met-L-ala-L; Xylose; L-Leucine; 4-Hydroxy-benzylalcohol; D-Ribose; Arsenite; gly-pro-L; PPi; Putrescine; TRHL; L-Proline; ethanesulfonate; Glycine; Salicin; L-Isoleucine; Dulcose; D-Mannose; XAN; Nicotinamide ribonucleotide; HYXN; D-Serine; butanesulfonate; Formate; ala-L-Thr-L; crotonobetaine; gly-asn-L; D-Fructose.

Boundary reactions, extracellular space, both ways: Fe2+; Ni2+; Ca2+; O2; H+; Sulfate; Mn2+; Cl-; fe3; Molybdate; K+; Co2+; Phosphate; Cu2+; Zn2+; Mg; D-Glucose; NH3; Na+; H2O.

Boundary reactions, cytosol, leaves the system: Biomass; glycogen(n-1).